TCA cycle VII (acetate-producers) in an organism or community that the file does not name
Subsystem of GCA_000010425.1 (dienerlab/2026_strain_course), a genome-scale metabolic model of an organism or community that the file does not name. It holds 27 reactions and 4 genes.

- O2 + L-Malate -> H2O2 + Oxaloacetate in the cytosol. (S)-Malate:oxygen oxidoreductase (EC 1.1.5.4), no gene assigned.
- H2O + Acetyl-CoA + Oxaloacetate -> H+ + CoA + Citrate in the cytosol. acetyl-CoA:oxaloacetate C-acetyltransferase (thioester-hydrolysing) (EC 2.3.3.3, 2.3.3.16, 2.3.3.1), encoded by AP009256_1_474.
- Citrate <-> Isocitrate in the cytosol. citrate hydroxymutase (EC 4.2.1.3), encoded by AP009256_1_1093.
- NADP + Isocitrate -> CO2 + NADPH + 2-Oxoglutarate in the cytosol. Isocitrate:NADP+ oxidoreductase (decarboxylating) (EC 1.1.1.42), encoded by AP009256_1_803.
- NADP + Isocitrate <-> H+ + NADPH + Oxalosuccinate in the cytosol. Isocitrate:NADP+ oxidoreductase (decarboxylating) (EC 1.1.1.42), encoded by AP009256_1_803.
- H+ + Oxalosuccinate -> CO2 + 2-Oxoglutarate in the cytosol. oxalosuccinate carboxy-lyase (2-oxoglutarate-forming) (EC 1.1.1.42), encoded by AP009256_1_803.
- NADP + D-threo-Isocitric acid <-> H+ + NADPH + Oxalosuccinate in the cytosol. Isocitrate:NADP+ oxidoreductase (EC 1.1.1.42), encoded by AP009256_1_803.
- NADP + D-erythro-Isocitric acid <-> H+ + NADPH + Oxalosuccinate in the cytosol. Isocitrate:NADP+ oxidoreductase (EC 1.1.1.42), encoded by AP009256_1_803.
- Isocitrate <-> H2O + cis-Aconitate in the cytosol. isocitrate hydro-lyase (cis-aconitate-forming) (EC 4.2.1.3), encoded by AP009256_1_1093.
- Citrate <-> H2O + cis-Aconitate in the cytosol. citrate hydro-lyase (cis-aconitate-forming) (EC 4.2.1.3), encoded by AP009256_1_1093.
- D-threo-Isocitric acid <-> H2O + cis-Aconitate in the cytosol. isocitrate hydro-lyase (cis-aconitate-forming) (EC 4.2.1.3), encoded by AP009256_1_1093.
- D-erythro-Isocitric acid <-> H2O + cis-Aconitate in the cytosol. isocitrate hydro-lyase (cis-aconitate-forming) (EC 4.2.1.3), encoded by AP009256_1_1093.
- Citrate <-> D-threo-Isocitric acid in the cytosol. citrate hydroxymutase (EC 4.2.1.3), encoded by AP009256_1_1093.
- NADP + D-threo-Isocitric acid -> CO2 + NADPH + 2-Oxoglutarate in the cytosol. Isocitrate:NADP+ oxidoreductase (decarboxylating) (EC 1.1.1.42), encoded by AP009256_1_803.
- Citrate <-> D-erythro-Isocitric acid in the cytosol. citrate hydroxymutase (EC 4.2.1.3), encoded by AP009256_1_1093.
- NADP + D-erythro-Isocitric acid -> CO2 + NADPH + 2-Oxoglutarate in the cytosol. Isocitrate:NADP+ oxidoreductase (decarboxylating) (EC 1.1.1.42), encoded by AP009256_1_803.
- L-Malate <-> H2O + Fumarate in the cytosol. (S)-malate hydro-lyase (fumarate-forming) (EC 4.2.1.2), no gene assigned.
- Fumarate + Menaquinol 8 -> Succinate + Menaquinone 8 in the cytosol. fumarate reductase (EC 1.3.5.1), encoded by AP009256_1_613.
- Succinate + Ubiquinone-8 -> Fumarate + Ubiquinol-8 in the cytosol. fumarate reductase complex (i.e. FRD, involved in anaerobic respiration, repressed in aerobic respiration) (EC 1.3.5.1), encoded by AP009256_1_613.
- Fumarate + 2-Demethylmenaquinol 8 -> Succinate + 2-Demethylmenaquinone 8 in the cytosol. fumarate reductase (EC 1.3.5.1), encoded by AP009256_1_613.
- Succinate + Ubiquinone-6 -> Fumarate + Ubiquinol-6 in the cytosol. Succinic dehydrogenase (EC 1.3.5.1), encoded by AP009256_1_613.
- Fumarate + Menaquinol6 -> Succinate + Menaquinone6 in the cytosol. fumarate reductase (EC 1.3.5.1), encoded by AP009256_1_613.
- Fumarate [cytosol] + mql7 [extracellular space] <-> Succinate [cytosol] + Menaquinone 7 [extracellular space]. succinate dehydrogenase (menaquinol 7:0 proton) (EC 1.3.5.1), encoded by AP009256_1_613.
- L-Malate + Menaquinone6 -> Oxaloacetate + Menaquinol6 in the cytosol. MDH4 (EC 1.1.5.4), no gene assigned.
- Fumarate [cytosol] + methymenaquinol 7 [extracellular space] -> Succinate [cytosol] + methylmenaquinone 7 [extracellular space]. succinate dehydrogenase (methylmenaquinol 7: 0proton) (EC 1.3.5.1), encoded by AP009256_1_613.
- L-Malate + Menaquinone 8 -> Oxaloacetate + Menaquinol 8 in the cytosol. Malate dehydrogenase (menaquinone 8 as acceptor) (EC 1.1.5.4), no gene assigned.
- L-Malate + Ubiquinone-8 -> Oxaloacetate + Ubiquinol-8 in the cytosol. FAD-dependent malate dehydrogenase (EC 1.1.5.4), no gene assigned.